AGORA2 Helicobacter pylori 83, a genome-scale metabolic model of Helicobacter pylori 83: subsystems with one or two reactions
Reactions are grouped by the subsystem they have in other AGORA2 strains.

Ascorbate and aldarate metabolism
- 2-Dehydro-3-deoxy-L-pentonate → 2,5-Dioxopentanoate + Water in the cytoplasm. 2-Dehydro-3-deoxy-L-arabinonate hydro-lyase (EC 4.2.1.43), encoded by HMPREF0462_RS06665 or WP_014533533.1.
- L-gulono-1,4-lactone + Water ⇌ L-gulonate + proton in the cytoplasm. L-Gulono-1,4-lactone lactonohydrolase, encoded by WP_000173991.1.

Benzoate degradation
- 2-Hydroxymuconate ⇌ 4-Oxalocrotonate in the cytoplasm. 4-oxalocrotonate tautomerase (EC 5.3.2.6), encoded by HMPREF0462_RS04710.

Butanoate metabolism
- 2-Oxoglutarate + proton + Nicotinamide adenine dinucleotide - reduced ⇌ 2-hydroxyglutarate + Nicotinamide adenine dinucleotide in the cytoplasm. 2-hydroxyglutarate dehydrogenase (EC 1.1.99.2), encoded by HMPREF0462_RS00715 or WP_000285118.1.

Zeatin biosynthesis
- ATP + Dimethylallyl diphosphate + proton ⇌ Isopentenyladenosine-5-triphosphate + Diphosphate in the cytoplasm. 2-Isopentenyl-diphosphate:ATP delta2-isopentenyltransferase, encoded by WP_000601403.1 or HMPREF0462_RS06105.
- ADP + Dimethylallyl diphosphate + proton ⇌ Isopnetenyladenosine-5-diphosphate + Diphosphate in the cytoplasm. 2-Isopentenyl-diphosphate:ADP delta2-isopentenyltransferase, encoded by WP_000601403.1 or HMPREF0462_RS06105.

Carbon fixation pathways in prokaryotes
- 3-hydroxypropanoyl-CoA(4-) ⇌ Water + acryloyl-CoA(4-) in the cytoplasm. 3-Hydroxypropionyl-CoA hydro-lyase, encoded by HMPREF0462_RS05410 or WP_041201535.1.

Aminobenzoate degradation
- 4-hydroxybenzoate + proton ⇌ Carbon dioxide + Phenol in the cytoplasm. 4 hydroxybenzoate carboxy lyase phenol forming, encoded by WP_000561104.1.
- Benzamide + Water → benzoate + Ammonium in the cytoplasm. Acylamide aminohydrolase (EC 3.5.1.4), encoded by HMPREF0462_RS01710.

Plant polysaccharide degradation
- Apigenin 7-O-beta-D-glucoside + UDP-apiose ⇌ Apigenin 7-O-[beta-D-apiosyl-(1->2)-beta-D-glucoside] + proton + UDP in the cytoplasm. UDP-apiose:apigenin 7-O-beta-D-glucoside 2-O-beta-D-apiofuranosyltransferase, encoded by HMPREF0462_RS01645.

Steroid metabolism
- Acetyl-CoA + cortisol ⇌ Coenzyme A + Hydrocortisone acetate in the cytoplasm. Acetyl-CoA:cortisol O-acetyltransferase, encoded by WP_000886324.1.

Nucleotide salvage pathway
- Adenine + 5-Phospho-alpha-D-ribose 1-diphosphate → AMP + Diphosphate in the cytoplasm. Adenine Phosphoribosyltransferase (EC 2.4.2.7, 2.4.2.8), encoded by HMPREF0462_RS04070 or WP_001006147.1.
- Guanine + 5-Phospho-alpha-D-ribose 1-diphosphate → GMP + Diphosphate in the cytoplasm. Guanine Phosphoribosyltransferase (EC 2.4.2.22, 2.4.2.7, 2.4.2.8), encoded by HMPREF0462_RS03275.

Atrazine degradation
- Biuret + Water ⇌ Allophanate + Ammonium in the cytoplasm. biuret amidohydrolase, encoded by WP_001185801.1 or HMPREF0462_RS02990.
- Biuret + Water + proton ⇌ Carbon dioxide + Ammonium + Urea in the cytoplasm. Biuret amidohydrolase, encoded by WP_001185801.1 or HMPREF0462_RS02990.

Transport, extracellular
- Benzamide [extracellular] ⇌ Benzamide [periplasm]. Benzamide diffusion extracellular to periplasm, no gene assigned.

C5-branched dibasic acid metabolism
- (3S)-Citryl-CoA ⇌ Acetyl-CoA + proton + Oxaloacetate in the cytoplasm. (3S)-citryl-CoA oxaloacetate-lyase (acetyl-CoA-forming), encoded by HMPREF0462_RS01705 or WP_000208784.1.

Oxidative phosphorylation
- 2 Ferrocytochrome C + Hydrogen peroxide + 2 proton → 2 Ferricytochrome c + 2 Water in the cytoplasm. Cytochrome c peroxidase (EC 1.11.1.5), encoded by WP_000881221.1.
- Water + Diphosphate → proton + 2 hydrogenphosphate in the cytoplasm. Inorganic Diphosphatase (EC 3.6.1.1), encoded by ppa or HMPREF0462_RS03830.

Squalene and cholesterol synthesis
- (R)-5-Diphosphomevalonate + ATP → ADP + Carbon dioxide + Isopentenyl diphosphate + hydrogenphosphate in the cytoplasm. Diphosphomevalonate Decarboxylase, Cytosol, encoded by WP_041201476.1.
- Farnesyl diphosphate ⇌ alpha-Farnesene + Diphosphate in the cytoplasm. (2E,6E)-farnesyl-diphosphate diphosphate-lyase(alpha-farnesene-forming), encoded by HMPREF0462_RS03505 or WP_001094059.1.

tRNA Charging
- L-Glutamyl-tRNA(Glu) + proton + Nicotinamide adenine dinucleotide phosphate - reduced → L-Glutamate 1-semialdehyde + Nicotinamide adenine dinucleotide phosphate + tRNA (Glu) in the cytoplasm. glutamyl-tRNA reductase (EC 1.2.1.70), encoded by WP_000418386.1 or HMPREF0462_RS01435.
- ATP + L-glutamate + tRNA (Glu) → AMP + L-Glutamyl-tRNA(Glu) + Diphosphate in the cytoplasm. Glutamyl-tRNA synthetase (EC 6.1.1.17), encoded by HMPREF0462_RS02505.

Glyoxylate and dicarboxylate metabolism
- glycolate + O2 → glyoxylate + Hydrogen peroxide in the cytoplasm. Glycolate oxidase (EC 1.1.3.15), encoded by HMPREF0462_RS04400.
- O2 + (S)-2-Hydroxy acid ⇌ 2-Oxocarboxylate + Hydrogen peroxide in the cytoplasm. (S)-2-Hydroxy-acid:oxygen 2-oxidoreductase, encoded by HMPREF0462_RS04400.

Geraniol degradation
- Water + Nicotinamide adenine dinucleotide + trans-Citral ⇌ Geranic acid + 2 proton + Nicotinamide adenine dinucleotide - reduced in the cytoplasm. geranial:NAD+ oxidoreductase, encoded by WP_000860963.1 or HMPREF0462_RS05855.

Sphingolipid metabolism
- Water + sphingomyelin betaine → choline phosphate(1-) + N-acylsphingosine + proton in the cytoplasm. Sphingomyelin Phosphodiesterase (EC 3.1.4.12), encoded by HMPREF0462_RS00755 or WP_000737591.1.

Selenoamino acid metabolism
- Water + selenomethionine ⇌ 2-Oxobutanoate + Methaneselenol + Ammonium in the cytoplasm. Cystathionine Gamma-Lyase (EC 4.4.1.1), encoded by 585538.3.167.peg.
- Selenohomocysteine + L-serine → Water + Selenocystathionine in the cytoplasm. Selanocystathionine Beta-Synthase (EC 4.2.1.22), encoded by HMPREF0462_RS00770.

Taurine and hypotaurine metabolism
- L-cysteate(1-) + proton → Carbon dioxide + Taurine in the cytoplasm. 3-Sulfoalanine Carboxy-Lyase (EC 4.1.1.15, 4.1.1.29), encoded by WP_001158552.1 or HMPREF0462_RS05050.
- L-arginine + Taurine ⇌ Ornithine + Taurocyamine in the cytoplasm. L-arginine:taurine amidinotransferase, encoded by WP_001155132.1 or HMPREF0462_RS07225.

Histone phosphorylation
- Protein serine ⇌ [Protein]-D-serine in the cytoplasm. [Protein]-L-serine epimerase, encoded by WP_000690396.1 or HMPREF0462_RS04185.
- ATP + Protein histidine → ADP + proton + Protein N-pros-phosphohistidine in the cytoplasm. ATP:protein-L-histidine N(pi)-phosphotransferase, encoded by WP_014536542.1 or HMPREF0462_RS04610.

Limonene and pinene degradation
- cis-2-Methyl-5-isopropylhexa-2,5-dienal + Water + Nicotinamide adenine dinucleotide ⇌ cis-2-Methyl-5-isopropylhexa-2,5-dienoic acid + 2 proton + Nicotinamide adenine dinucleotide - reduced in the cytoplasm. cis-2-Methyl-5-isopropylhexa-2,5-dienal dehydrogenase, encoded by HMPREF0462_RS05855 or WP_000860963.1.
- Water + Nicotinamide adenine dinucleotide + trans-2-Methyl-5-isopropylhexa-2,5-dienal ⇌ 2 proton + Nicotinamide adenine dinucleotide - reduced + trans-2-Methyl-5-isopropylhexa-2,5-dienoic acid in the cytoplasm. trans-2-Methyl-5-isopropylhexa-2,5-dienal dehydrogenase, encoded by HMPREF0462_RS05855 or WP_000860963.1.

Naphthalene degradation
- 2-Methylnaphthalene + Fumarate → Naphthyl-2-methyl-succinic acid in the cytoplasm. Spore photoproduct lyase (EC 4.1.99.-), encoded by WP_000601469.1.

Cyanoamino acid metabolism
- (Z)-Phenylacetaldehyde oxime ⇌ Benzyl cyanide + Water in the cytoplasm. (Z)-phenylacetaldehyde-oxime hydro-lyase, encoded by HMPREF0462_RS04795 or WP_000917937.1.

Starch and sucrose metabolism
- 2 Sucrose ⇌ 1F-beta-D-Fructosylsucrose + D-glucose in the cytoplasm. Sucrose:sucrose 1F-beta-D-fructosyltransferase, encoded by WP_000559500.1.

Isoquinoline alkaloid biosynthesis
- S-Adenosyl-L-methionine + Phospholipid olefinic fatty acid ⇌ S-Adenosyl-L-homocysteine + proton + Phospholipid methylene fatty acid in the cytoplasm. S-Adenosyl-L-methionine:unsaturated-phospholipid methyltransferase, encoded by HMPREF0462_RS07165.

Others
- Water + Peptide-L-methionine + Oxidized thioredoxin ⇌ Peptide-L-methionine (R)-S-oxide + Reduced thioredoxin in the cytoplasm. Peptide-methionine thioredoxin-disulfide S-oxidoreductase, encoded by WP_000866554.1 or HMPREF0462_RS01355.

CoA catabolism
- N-[(R)-pantothenoyl]-L-cysteinate + ATP ⇌ N-((R)-4-Phosphopantothenoyl)-L-cysteine + ADP + proton in the cytoplasm. ATP:Pantothenate 4-Phosphotransferase (EC 2.7.1.33), encoded by WP_014536501.1.

Bile acid synthesis
- Nicotinamide adenine dinucleotide + 5beta-cholestane-3alpha,7alpha,26-triol ⇌ proton + Nicotinamide adenine dinucleotide - reduced + 3alpha,7alpha-dihydroxy-5beta-cholestan-26-al in the cytoplasm. Alcohol Dehydrogenase Bile Acid Biosynthesis, encoded by HMPREF0462_RS05430.